673.18 (emmamglass/ProbioticsAndWomensHealth): Exchange and demand reactions
Organism: Grimontia hollisae
49 reactions.

Boundary reactions, extracellular, both ways: L-Valine; Choline; L-Methionine; Citrate; Citrulline; Mg; Thiamin; Mn2+; Pyridoxol; Sulfate; L-Leucine; Na+; Folate; Ca2+; K+; Trithionate; Phosphate; Oxaloacetate; BIOT; L-Tryptophan; Cl-; Fe2+; L-Phenylalanine; PAN; Co2+; L-Tyrosine; Nitrate; Riboflavin; H2O; H+; Nitrite; Ubiquinol-8; L-Alanine; L-Arginine; L-Asparagine; L-Aspartate; L-Cysteine; L-Glutamine; L-Glutamate; Glycine; L-Histidine; L-Isoleucine; L-Lysine; L-Proline; L-Serine; L-Threonine; D-Glucose; kdo2-lipid a.

Boundary reactions, cytosol, leaves the system: Biomass.